AGORA 1.03 Eggerthella lenta DSM 2243: Folate metabolism
Organism: Eggerthella lenta DSM 2243
17 reactions and 8 genes.

1. Meso-diaminopimelate D-dehydrogenase (DAPMDH)
   meso-2,6-Diaminoheptanedioate + H2O + NADP+ ⇌ H+ + L-2-Amino-6-oxopimelate + NADPH + Ammonium  (cytosol)
   Genes: g.1738.peg.1139

2. dihydropteroate synthase (DHPS)
   2-Amino-4-hydroxy-6-hydroxymethyl-7,8-dihydropteridine + 4-Aminobenzoate → Dihydropteroate + H2O  (cytosol)
   Genes: g.1738.peg.145

3. dihydrofolate synthase (DHFS), EC 6.3.2.12, 6.3.2.17
   ATP + Dihydropteroate + L-glutamate(1-) → ADP + 7,8-Dihydrofolate + H+ + phosphate  (cytosol)
   Genes: g.1738.peg.3101 and g.1738.peg.3101

4. dihydropteroate synthase (FOLD3), EC 2.5.1.15
   2-Amino-4-hydroxy-6-hydroxymethyl-7,8-dihydropteridine diphosphate + 4-Aminobenzoate → Dihydropteroate + Diphosphate  (cytosol)
   Genes: g.1738.peg.145

5. tetrahydrofolate NAD oxidoreductase (FOLR3)
   2 NAD+ + 5,6,7,8-Tetrahydrofolate ⇌ Folate + H+ + 2 NADH  (cytosol)

6. Formiminotetrahydrofolate Cyclodeaminase (Ec 4.3.1.4) (FORTHFC)
   5-Formiminotetrahydrofolate + 2 H+ ⇌ 5,10-Methenyltetrahydrofolate + Ammonium  (cytosol)
   Genes: g.1738.peg.3041

7. Methenyltetrahydrofolate Cyclohydrolase (MTHFC), EC 1.5.1.15, 3.5.4.9
   H2O + 5,10-Methenyltetrahydrofolate ⇌ 10-Formyltetrahydrofolate + H+  (cytosol)
   Genes: (g.1738.peg.3002 and g.1738.peg.3002) or g.1738.peg.3084

8. Folylpolyglutamate Synthetase (10Fthf) (FPGS7)
   10-Formyltetrahydrofolate + ATP + 4 L-glutamate(1-) → 10-formyltetrahydrofolate-[Glu](5) + ADP + 3 H2O + H+ + phosphate  (cytosol)
   Genes: g.1738.peg.3101 and g.1738.peg.3101

9. Methylenetetrahydrofolate Dehydrogenase (NADP) (MTHFD), EC 1.5.1.5
   5,10-Methylenetetrahydrofolate + NADP+ ⇌ 5,10-Methenyltetrahydrofolate + NADPH  (cytosol)
   Genes: g.1738.peg.3002 and g.1738.peg.3002

10. TetrahydrofolateL-glutamate gamma-ligase (ADP-forming) (FPGS_tm), EC 6.3.2.17
   ATP + L-glutamate(1-) + 5,6,7,8-Tetrahydrofolate → ADP + H+ + phosphate + Tetrahydrofolyl-[Glu](2)  (cytosol)
   Genes: g.1738.peg.3101 and g.1738.peg.3101

11. 5-Formethyltetrahydrofolate Cyclo-Ligase (FTHFCL), EC 6.3.3.2
   5-formyltetrahydrofolate(2-) + ATP → ADP + 5,10-Methenyltetrahydrofolate + phosphate  (cytosol)
   Genes: g.1738.peg.802

12. methylenetetrahydrofolate reductase NADPH2 (METFR)
   5-Methyltetrahydrofolate + NADP+ ⇌ 2 H+ + 5,10-Methylenetetrahydrofolate + NADPH  (cytosol)

13. GTP 7, 8-8, 9-Dihydrolase (r0120), EC 3.5.4.16
   GTP + H2O → Formamidopyrimidine nucleoside triphosphate  (cytosol)
   Genes: g.1738.peg.440

14. Formamidopyrimidine Nucleoside Triphosphate 7, 8-8, 9-Dihydrolase (r0775), EC 3.5.4.16
   Formamidopyrimidine nucleoside triphosphate + H2O → 2,5-Diaminopyrimidine nucleoside triphosphate + Formate + H+  (cytosol)
   Genes: g.1738.peg.440

15. GTP 7, 8-8, 9-Dihydrolase (r0777), EC 3.5.4.16
   2,5-Diaminopyrimidine nucleoside triphosphate → 2,5-Diamino-6-(5-triphosphoryl-3,4-trihydroxy-2-oxopentyl)- amino-4-oxopyrimidine  (cytosol)
   Genes: g.1738.peg.440

16. Formate-Tetrahydrofolate Ligase (FTHFL)
   ATP + Formate + 5,6,7,8-Tetrahydrofolate → 10-Formyltetrahydrofolate + ADP + phosphate  (cytosol)
   Genes: g.1738.peg.3084

17. 2-Amino-4-Hydroxy-6- (Erythro-1, 2, 3-Trihydroxypropyl) Dihydropteridine Triphosphate 7, 8-8, 9-Dihydrolase (r0708), EC 3.5.4.16
   7,8-dihydroneopterin 3-triphosphate(4-) + H2O → 2,5-Diamino-6-(5-triphosphoryl-3,4-trihydroxy-2-oxopentyl)- amino-4-oxopyrimidine  (cytosol)
   Genes: g.1738.peg.440

Genes: g.1738.peg.1139, g.1738.peg.3101, g.1738.peg.145, g.1738.peg.3041, g.1738.peg.802, g.1738.peg.3084, g.1738.peg.3002, g.1738.peg.440